Microcystis_aeruginosa_PCC_9443_net_KBase_model (jackmeersman/ComputationalBiologyResearch): Naphthalene degradation
Organism: Microcystis aeruginosa PCC 9443
8 reactions and 4 genes.
The model file names no subsystems; reactions are grouped by the subsystem or pathway that their identifiers have in BiGG, VMH, KEGG or MetaCyc, so a group may be only a fragment of its pathway.

1. rxn04723, EC 1.2.1.-
   H2O + NAD + 3-Methylsalicylaldehyde <=> NADH + 2 H+ + 3-Methylsalicylate  (cytosol_0)
   Genes: kb|g.24952.CDS.1207

2. 3E 4 2 hydroxyphenyl 2 oxobut 3 enoate hydro lyase, EC 4.1.2.45, 4.2.1.-
   Pyruvate + Salicylaldehyde <=> H2O + trans-O-Hydroxybenzylidenepyruvate  (cytosol_0)
   Genes: kb|g.24952.CDS.3020

3. 2 naphthylmethanol NAD oxidoreductase, EC 1.1.1.1
   NAD + (2-Naphthyl)methanol <=> NADH + H+ + 2-Naphthaldehyde  (cytosol_0)
   Genes: kb|g.24952.CDS.4591 or kb|g.24952.CDS.4801

4. rxn04737, EC 1.2.1.-
   H2O + NAD + 2-Naphthaldehyde <=> NADH + 2 H+ + 2-Naphthoic acid  (cytosol_0)
   Genes: kb|g.24952.CDS.1207

5. salicylaldehyde:NAD+ oxidoreductase, EC 1.2.1.-, 1.2.1.65
   H2O + NAD + Salicylaldehyde <=> NADH + 2 H+ + SALC  (cytosol_0)
   Genes: kb|g.24952.CDS.1207

6. 1 hydroxymethylnaphthalene NAD oxidoreductase, EC 1.1.1.1
   NAD + 1-Naphthalenemethanol <=> NADH + H+ + 1-Naphthaldehyde  (cytosol_0)
   Genes: kb|g.24952.CDS.4801 or kb|g.24952.CDS.4591

7. rxn04727, EC 1.2.1.-
   H2O + NAD + 1-Naphthaldehyde <=> NADH + 2 H+ + 1-Naphthoic acid  (cytosol_0)
   Genes: kb|g.24952.CDS.1207

8. rxn04744, EC 1.2.1.-
   H2O + NAD + 4-Hydroxymethylsalicylaldehyde <=> NADH + 2 H+ + 4-Hydroxymethylsalicylate  (cytosol_0)
   Genes: kb|g.24952.CDS.1207

Genes: kb|g.24952.CDS.1207, kb|g.24952.CDS.3020, kb|g.24952.CDS.4591, kb|g.24952.CDS.4801